A KEGG organism pathway
Organism: Flavobacterium psychrophilum Z2 (Prokaryotes > Bacteria > Bacteroidota > Flavobacterium) (part 5 of 6)
Genes are placed on KEGG's reference pathway by orthology. The organism may not use every step.

Further reactions
- 2-Oxoglutaramate <=> 2-Oxoglutarate. 2-Oxoglutaramate + H2O <=> 2-Oxoglutarate + Ammonia (R00269, EC 3.5.1.3). Catalysed by omega-amidase: AMR72_11285.
- L-Glutamate <=> D-Glutamate (R00260, EC 5.1.1.3). Catalysed by glutamate racemase: AMR72_12280.
- L-Glutamate <=> (S)-1-Pyrroline-5-carboxylate. (S)-1-Pyrroline-5-carboxylate + NAD+ + 2 H2O <=> L-Glutamate + NADH + H+ (R00707, EC 1.2.1.88). Catalysed by 1-pyrroline-5-carboxylate dehydrogenase: AMR72_12590.
- 2-Oxoglutarate <=> L-Glutamate. L-Glutamate + NAD+ + H2O <=> 2-Oxoglutarate + Ammonia + NADH + H+ (R00243, EC 1.4.1.3). Catalysed by glutamate dehydrogenase (NAD(P)+): AMR72_03935.
- (4R)-4-Hydroxy-2-oxoglutarate <=> L-erythro-4-Hydroxyglutamate. L-erythro-4-Hydroxyglutamate + 2-Oxoglutarate <=> (4R)-4-Hydroxy-2-oxoglutarate + L-Glutamate (R05052, EC 2.6.1.1). Catalysed by aspartate aminotransferase: AMR72_04680, AMR72_12575.
- L-erythro-4-Hydroxyglutamate <=> L-1-Pyrroline-3-hydroxy-5-carboxylate. L-1-Pyrroline-3-hydroxy-5-carboxylate + NAD+ + 2 H2O <=> L-erythro-4-Hydroxyglutamate + NADH + H+ (R04444, EC 1.2.1.88). Catalysed by 1-pyrroline-5-carboxylate dehydrogenase: AMR72_12590.
- L-erythro-4-Hydroxyglutamate <=> L-1-Pyrroline-3-hydroxy-5-carboxylate. L-1-Pyrroline-3-hydroxy-5-carboxylate + NADP+ + 2 H2O <=> L-erythro-4-Hydroxyglutamate + NADPH + H+ (R04445, EC 1.2.1.88). Catalysed by 1-pyrroline-5-carboxylate dehydrogenase: AMR72_12590.
- L-erythro-4-Hydroxyglutamate <=> L-4-Hydroxyglutamate semialdehyde. L-erythro-4-Hydroxyglutamate + NADH + H+ <=> L-4-Hydroxyglutamate semialdehyde + NAD+ + H2O (R05051, EC 1.2.1.88). Catalysed by 1-pyrroline-5-carboxylate dehydrogenase: AMR72_12590.
- Glycine <=> L-2-Amino-3-oxobutanoic acid. Acetyl-CoA + Glycine <=> CoA + L-2-Amino-3-oxobutanoic acid (R00371, EC 2.3.1.29). Catalysed by glycine C-acetyltransferase: AMR72_04175, AMR72_11195.
- Glycine <=> L-Threonine. L-Threonine <=> Glycine + Acetaldehyde (R00751, EC 4.1.2.48). Catalysed by threonine aldolase: AMR72_03835.
- alpha-Aminopropiononitrile <=> Alanine. alpha-Aminopropiononitrile + 2 H2O <=> Alanine + Ammonia (R03542, EC 3.5.5.1). Catalysed by nitrilase: AMR72_01575.
- gamma-Amino-gamma-cyanobutanoate <=> Glutamate. gamma-Amino-gamma-cyanobutanoate + 2 H2O <=> Glutamate + Ammonia (R01887, EC 3.5.5.1). Catalysed by nitrilase: AMR72_01575.
- Acetate <=> Acetyl adenylate. ATP + Acetate <=> Diphosphate + Acetyl adenylate (R00316, EC 6.2.1.1). Catalysed by acetyl-CoA synthetase: AMR72_01515.
- Acetyl adenylate <=> Acetyl-CoA. Acetyl adenylate + CoA <=> AMP + Acetyl-CoA (R00236, EC 6.2.1.1). Catalysed by acetyl-CoA synthetase: AMR72_01515.
- Acetaldehyde <=> Acetate. Acetaldehyde + NADP+ + H2O <=> Acetate + NADPH + H+ (R00711, EC 1.2.1.-). Catalysed by aldehyde dehydrogenase: AMR72_03870.
- Phosphonoacetate <=> Acetate. Phosphonoacetate + H2O <=> Acetate + Orthophosphate (R00318, EC 3.11.1.2). Catalysed by phosphonoacetate hydrolase: AMR72_12790.
- alpha-D-Ribose 1,2-cyclic phosphate 5-phosphate <=> D-Ribose 1,5-bisphosphate. alpha-D-Ribose 1,2-cyclic phosphate 5-phosphate + H2O <=> D-Ribose 1,5-bisphosphate (R10205, EC 3.1.4.55). Catalysed by phosphoribosyl 1,2-cyclic phosphate phosphodiesterase: AMR72_04045.
- Pyruvate <=> Acetyl-CoA. Pyruvate + CoA + NAD+ <=> Acetyl-CoA + CO2 + NADH + H+ (R00209, EC 1.2.1.104). Catalysed by pyruvate dehydrogenase E1 component subunit alpha: AMR72_13245; pyruvate dehydrogenase E1 component subunit beta: AMR72_07315; dihydrolipoyl dehydrogenase: AMR72_01225, AMR72_17905; pyruvate dehydrogenase E2 component (dihydrolipoyllysine-residue acetyltransferase): AMR72_13250.
- Pyruvate <=> L-Cysteine. L-Cysteine + H2O <=> Hydrogen sulfide + Pyruvate + Ammonia (R00782, EC 4.4.1.1, 4.4.1.13). Catalysed by cysteine-S-conjugate beta-lyase: AMR72_10680; cystathionine gamma-lyase / homocysteine desulfhydrase: AMR72_00130.
- L-Cystine <=> Thiocysteine. L-Cystine + H2O <=> Pyruvate + Ammonia + Thiocysteine (R02408, EC 4.4.1.1, 4.4.1.13). Catalysed by cysteine-S-conjugate beta-lyase: AMR72_10680; cystathionine gamma-lyase / homocysteine desulfhydrase: AMR72_00130.
- L-Cysteate <=> 3-Sulfopyruvate. L-Cysteate + 2-Oxoglutarate <=> 3-Sulfopyruvate + L-Glutamate (R02433, EC 2.6.1.1). Catalysed by aspartate aminotransferase: AMR72_04680, AMR72_12575.
- D-Alanine <=> D-Alanyl-D-alanine. ATP + 2 D-Alanine <=> ADP + Orthophosphate + D-Alanyl-D-alanine (R01150, EC 6.3.2.4). Catalysed by D-alanine-D-alanine ligase: AMR72_04580.
- Pyruvate <=> Mercaptopyruvate. Mercaptopyruvate + Thioredoxin <=> Hydrogen sulfide + Pyruvate + Thioredoxin disulfide (R03105, EC 2.8.1.2). Catalysed by thiosulfate/3-mercaptopyruvate sulfurtransferase: AMR72_10370.
- Pyruvate <=> Acetate. Pyruvate + Ubiquinone + H2O <=> Acetate + Ubiquinol + CO2 (R03145, EC 1.2.5.1). Catalysed by pyruvate dehydrogenase (quinone): AMR72_10440.
- 3-Sulfinylpyruvate <=> 3-Sulfino-L-alanine. 3-Sulfino-L-alanine + 2-Oxoglutarate <=> 3-Sulfinylpyruvate + L-Glutamate (R02619, EC 2.6.1.1). Catalysed by aspartate aminotransferase: AMR72_04680, AMR72_12575.
- L-Cysteine + [Enzyme]-cysteine <=> [Enzyme]-S-sulfanylcysteine. [Enzyme]-cysteine + L-Cysteine <=> [Enzyme]-S-sulfanylcysteine + L-Alanine (R07460, EC 2.8.1.7). Catalysed by cysteine desulfurase: AMR72_17880.
- Mercaptopyruvate <=> L-Cysteine. L-Cysteine + 2-Oxoglutarate <=> Mercaptopyruvate + Glutamate (R00896, EC 2.6.1.1). Catalysed by aspartate aminotransferase: AMR72_04680, AMR72_12575.
- Methylglyoxal <=> Hydroxyacetone. Methylglyoxal + NADPH + H+ <=> Hydroxyacetone + NADP+ (R02528, EC 1.1.1.-). Catalysed by NADP-dependent alcohol dehydrogenase: AMR72_10610.
- Phosphoenolpyruvate <=> Pyruvate. Nucleoside triphosphate + Pyruvate <=> NDP + Phosphoenolpyruvate (R02320, EC 2.7.1.40). Catalysed by pyruvate kinase: AMR72_11125.
- Glyoxylate <=> Glycolate. Glycolate + NAD+ <=> Glyoxylate + NADH + H+ (R00717, EC 1.1.1.26). Catalysed by glyoxylate reductase: AMR72_09345.
- 2-Oxoglutarate <=> Succinyl-CoA. 2-Oxoglutarate + CoA + NAD+ <=> Succinyl-CoA + CO2 + NADH + H+ (R08549, EC 1.2.1.105). Catalysed by 2-oxoglutarate dehydrogenase E1 component: AMR72_08690; dihydrolipoyl dehydrogenase: AMR72_01225, AMR72_17905; 2-oxoglutarate dehydrogenase E2 component (dihydrolipoamide succinyltransferase): AMR72_08685, AMR72_14810.
- (9Z,12Z,15Z)-Octadecatrienoic acid <=> Phosphatidylcholine. Phosphatidylcholine + H2O <=> 1-Acyl-sn-glycero-3-phosphocholine + (9Z,12Z,15Z)-Octadecatrienoic acid (R07859, EC 3.1.1.4). Catalysed by phospholipase A1/A2: AMR72_03875.
- (9Z,12Z,15Z)-Octadecatrienoic acid <=> Phosphatidylcholine. Phosphatidylcholine + H2O <=> 2-Acyl-sn-glycero-3-phosphocholine + (9Z,12Z,15Z)-Octadecatrienoic acid (R07860, EC 3.1.1.32). Catalysed by phospholipase A1/A2: AMR72_03875.
- Phenylpyruvate <=> 2-Hydroxyphenylacetate. Phenylpyruvate + Oxygen <=> 2-Hydroxyphenylacetate + CO2 (R01372, EC 1.13.11.27). Catalysed by 4-hydroxyphenylpyruvate dioxygenase: AMR72_10995.
- 2,5-Dihydroxybenzoate <=> Maleylpyruvate. 2,5-Dihydroxybenzoate + Oxygen <=> Maleylpyruvate (R02656, EC 1.13.11.4). Catalysed by gentisate 1,2-dioxygenase: AMR72_01605.
- L-Phenylalanine <=> L-Tyrosine. Tetrahydrobiopterin + L-Phenylalanine + Oxygen <=> Dihydrobiopterin + L-Tyrosine + H2O (R01795, EC 1.14.16.1). Catalysed by phenylalanine-4-hydroxylase: AMR72_06835.
- Mandelonitrile <=> Prunasin. Prunasin + H2O <=> Mandelonitrile + D-Glucose (R02558, EC 3.2.1.21). Catalysed by beta-glucosidase: AMR72_02960, AMR72_04025, AMR72_08460, AMR72_08465, AMR72_11275, AMR72_12465; beta-glucosidase: AMR72_05745.
- Prunasin <=> Amygdalin. Prunasin + D-Glucose <=> Amygdalin + H2O (R02985, EC 3.2.1.21). Catalysed by beta-glucosidase: AMR72_02960, AMR72_04025, AMR72_08460, AMR72_08465, AMR72_11275, AMR72_12465; beta-glucosidase: AMR72_05745.
- Quercetin <=> Isoquercitrin. Isoquercitrin + H2O <=> Quercetin + beta-D-Glucose (R13065, EC 3.2.1.21). Catalysed by beta-glucosidase: AMR72_02960, AMR72_04025, AMR72_08460, AMR72_08465, AMR72_11275, AMR72_12465; beta-glucosidase: AMR72_05745.
- Itaconate <=> Itaconyl-CoA. ATP + Itaconate + CoA <=> ADP + Orthophosphate + Itaconyl-CoA (R02404, EC 6.2.1.5). Catalysed by succinyl-CoA synthetase alpha subunit: AMR72_01105; succinyl-CoA synthetase beta subunit: sucC.
- GTP <=> Guanosine 3'-diphosphate 5'-triphosphate. ATP + GTP <=> AMP + Guanosine 3'-diphosphate 5'-triphosphate (R00429, EC 2.7.6.5). Catalysed by GTP diphosphokinase / guanosine-3',5'-bis(diphosphate) 3'-diphosphatase: AMR72_04905; GTP pyrophosphokinase: AMR72_17980.
- Guanosine 3'-diphosphate 5'-triphosphate <=> Guanosine 3',5'-bis(diphosphate). Guanosine 3'-diphosphate 5'-triphosphate + H2O <=> Guanosine 3',5'-bis(diphosphate) + Orthophosphate (R03409, EC 3.6.1.11, 3.6.1.40). Catalysed by exopolyphosphatase / guanosine-5'-triphosphate,3'-diphosphate pyrophosphatase: AMR72_00860.
- Guanosine 3',5'-bis(diphosphate) <=> GDP. Guanosine 3',5'-bis(diphosphate) + H2O <=> GDP + Diphosphate (R00336, EC 3.1.7.2). Catalysed by GTP diphosphokinase / guanosine-3',5'-bis(diphosphate) 3'-diphosphatase: AMR72_04905.
- GDP <=> GTP. GTP + Pyruvate <=> GDP + Phosphoenolpyruvate (R00430, EC 2.7.1.40). Catalysed by pyruvate kinase: AMR72_11125.
- GTP <=> 3',5'-Cyclic GMP. GTP <=> 3',5'-Cyclic GMP + Diphosphate (R00434, EC 4.6.1.1). Catalysed by adenylate cyclase: AMR72_11075.
- Guanine <=> GMP. GMP + Diphosphate <=> Guanine + 5-Phospho-alpha-D-ribose 1-diphosphate (R01229, EC 2.4.2.8). Catalysed by hypoxanthine phosphoribosyltransferase: AMR72_13415.
- Xanthine <=> Xanthosine 5'-phosphate. Xanthosine 5'-phosphate + Diphosphate <=> Xanthine + 5-Phospho-alpha-D-ribose 1-diphosphate (R02142, EC 2.4.2.8). Catalysed by hypoxanthine phosphoribosyltransferase: AMR72_13415.
- Xanthosine 5'-phosphate <=> Xanthosine. Xanthosine 5'-phosphate + H2O <=> Xanthosine + Orthophosphate (R02719, EC 3.1.3.5). Catalysed by 5'-nucleotidase: AMR72_08475, AMR72_16855; 5'/3'-nucleotidase: AMR72_07445.
- Xanthosine <=> Xanthine. Xanthosine + Orthophosphate <=> Xanthine + alpha-D-Ribose 1-phosphate (R02297, EC 2.4.2.1). Catalysed by purine-nucleoside phosphorylase: AMR72_14360.
- dGTP <=> dGMP. dGTP + H2O <=> dGMP + Diphosphate (R01855, EC 3.6.1.-). Catalysed by XTP/dITP diphosphohydrolase: AMR72_04190.
- dGTP <=> Deoxyguanosine. dGTP + H2O <=> Deoxyguanosine + Triphosphate (R01856, EC 3.1.5.1). Catalysed by dGTPase: AMR72_11865.
- Deoxyguanosine <=> dGMP. dGMP + H2O <=> Deoxyguanosine + Orthophosphate (R01968, EC 3.1.3.5). Catalysed by 5'-nucleotidase: AMR72_08475, AMR72_16855; 5'/3'-nucleotidase: AMR72_07445.
- Deoxyguanosine <=> Guanine. Deoxyguanosine + Orthophosphate <=> Guanine + 2-Deoxy-D-ribose 1-phosphate (R01969, EC 2.4.2.1). Catalysed by purine-nucleoside phosphorylase: AMR72_14360.
- Dihydrofolate <=> Folate. Dihydrofolate + NAD+ <=> Folate + NADH + H+ (R02235, EC 1.5.1.3). Catalysed by dihydrofolate reductase: AMR72_07350.
- Folate <=> Tetrahydrofolate. Tetrahydrofolate + 2 NAD+ <=> Folate + 2 NADH + 2 H+ (R00937, EC 1.5.1.3). Catalysed by dihydrofolate reductase: AMR72_07350.
- Folinic acid <=> 5,10-Methenyltetrahydrofolate. ATP + Folinic acid + H+ <=> ADP + Orthophosphate + 5,10-Methenyltetrahydrofolate (R02301, EC 6.3.3.2). Catalysed by 5-formyltetrahydrofolate cyclo-ligase: AMR72_10960.
- Tetrahydrofolate <=> 10-Formyltetrahydrofolate. L-Methionyl-tRNA + 10-Formyltetrahydrofolate <=> Tetrahydrofolate + N-Formylmethionyl-tRNA (R03940, EC 2.1.2.9). Catalysed by methionyl-tRNA formyltransferase: AMR72_05790.
- Tetrahydrofolate <=> 5,10-Methenyltetrahydrofolate. 5'-Phosphoribosylglycinamide + 5,10-Methenyltetrahydrofolate + H2O <=> 5'-Phosphoribosyl-N-formylglycinamide + Tetrahydrofolate (R04326, EC 2.1.2.2). Catalysed by phosphoribosylglycinamide formyltransferase 1: AMR72_11150.
- Folate <=> Tetrahydrofolate. Tetrahydrofolate + 2 NADP+ <=> Folate + 2 NADPH + 2 H+ (R00940, EC 1.5.1.3). Catalysed by dihydrofolate reductase: AMR72_07350.
- Dihydrofolate <=> Folate. Dihydrofolate + NADP+ <=> Folate + NADPH + H+ (R02236, EC 1.5.1.3). Catalysed by dihydrofolate reductase: AMR72_07350.
- Thiosulfate <=> Sulfite. Thiosulfate + Cyanide ion <=> Sulfite + Thiocyanate (R01931, EC 2.8.1.1). Catalysed by thiosulfate/3-mercaptopyruvate sulfurtransferase: AMR72_10370.
- Adenosine <=> Adenine. Adenosine + Orthophosphate <=> Adenine + alpha-D-Ribose 1-phosphate (R01561, EC 2.4.2.1). Catalysed by purine-nucleoside phosphorylase: AMR72_14360.
- AMP <=> Adenine. AMP + Diphosphate <=> Adenine + 5-Phospho-alpha-D-ribose 1-diphosphate (R00190, EC 2.4.2.7). Catalysed by adenine phosphoribosyltransferase: AMR72_00090.
- ATP <=> 3',5'-Cyclic AMP. ATP <=> 3',5'-Cyclic AMP + Diphosphate (R00089, EC 4.6.1.1). Catalysed by adenylate cyclase: AMR72_11075.
- dATP <=> dADP. dATP + Pyruvate <=> dADP + Phosphoenolpyruvate (R01138, EC 2.7.1.40). Catalysed by pyruvate kinase: AMR72_11125.
- dADP <=> dAMP. ATP + dAMP <=> ADP + dADP (R01547, EC 2.7.4.3). Catalysed by adenylate kinase: AMR72_13420.
- dAMP <=> Deoxyadenosine. dAMP + H2O <=> Deoxyadenosine + Orthophosphate (R02088, EC 3.1.3.5). Catalysed by 5'-nucleotidase: AMR72_08475, AMR72_16855; 5'/3'-nucleotidase: AMR72_07445.
- Deoxyadenosine <=> Adenine. Deoxyadenosine + Orthophosphate <=> Adenine + 2-Deoxy-D-ribose 1-phosphate (R02557, EC 2.4.2.1). Catalysed by purine-nucleoside phosphorylase: AMR72_14360.
- dAMP <=> Deoxyadenosine. ATP + Deoxyadenosine <=> ADP + dAMP (R02089, EC 2.7.1.76). Catalysed by deoxyadenosine/deoxycytidine kinase: AMR72_07280.
- L-Methionine <=> Methanethiol. L-Methionine + H2O <=> Methanethiol + Ammonia + 2-Oxobutanoate (R00654, EC 4.4.1.11). Catalysed by methionine-gamma-lyase: AMR72_01210.
- L-Methionine <=> L-Methionine S-oxide. L-Methionine + Thioredoxin disulfide + H2O <=> L-Methionine S-oxide + Thioredoxin (R02025, EC 1.8.4.14). Catalysed by L-methionine (R)-S-oxide reductase: AMR72_06980.
- Cob(I)yrinate a,c diamide <=> Adenosyl cobyrinate a,c diamide. Cob(I)yrinate a,c diamide + ATP <=> Adenosyl cobyrinate a,c diamide + Triphosphate (R05220, EC 2.5.1.17). Catalysed by cob(I)alamin adenosyltransferase: AMR72_14740.
- 1-(5'-Phosphoribosyl)-5-amino-4-imidazolecarboxamide <=> 5-Amino-4-imidazolecarboxyamide. 1-(5'-Phosphoribosyl)-5-amino-4-imidazolecarboxamide + Diphosphate <=> 5-Amino-4-imidazolecarboxyamide + 5-Phospho-alpha-D-ribose 1-diphosphate (R04378, EC 2.4.2.7). Catalysed by adenine phosphoribosyltransferase: AMR72_00090.
- Hypoxanthine <=> Deoxyinosine. Deoxyinosine + Orthophosphate <=> Hypoxanthine + 2-Deoxy-D-ribose 1-phosphate (R02748, EC 2.4.2.1). Catalysed by purine-nucleoside phosphorylase: AMR72_14360.
- IMP <=> Hypoxanthine. IMP + Diphosphate <=> Hypoxanthine + 5-Phospho-alpha-D-ribose 1-diphosphate (R01132, EC 2.4.2.8). Catalysed by hypoxanthine phosphoribosyltransferase: AMR72_13415.
- Dimethylallyl diphosphate <=> tRNA containing 6-isopentenyladenosine. Dimethylallyl diphosphate + tRNA adenine <=> Diphosphate + tRNA containing 6-isopentenyladenosine (R01122, EC 2.5.1.75). Catalysed by tRNA dimethylallyltransferase: AMR72_16940.
- 3-Methyl-2-oxobutanoic acid <=> L-Valine. L-Valine + H2O + NAD+ <=> 3-Methyl-2-oxobutanoic acid + Ammonia + NADH + H+ (R01434, EC 1.4.1.9). Catalysed by leucine dehydrogenase: AMR72_04300.
- 3-Methyl-2-oxobutanoic acid <=> [Dihydrolipoyllysine-residue (2-methylpropanoyl)transferase] S-(2-methylpropanoyl)dihydrolipoyllysine. 3-Methyl-2-oxobutanoic acid + Enzyme N6-(lipoyl)lysine <=> [Dihydrolipoyllysine-residue (2-methylpropanoyl)transferase] S-(2-methylpropanoyl)dihydrolipoyllysine + CO2 (R01701, EC 1.2.4.4). Catalysed by 2-oxoisovalerate dehydrogenase E1 component: AMR72_01700.
- 2-Oxobutanoate <=> 2-(alpha-Hydroxypropyl)thiamine diphosphate. 2-Oxobutanoate + Thiamin diphosphate <=> 2-(alpha-Hydroxypropyl)thiamine diphosphate + CO2 (R10996, EC 1.2.4.4). Catalysed by 2-oxoisovalerate dehydrogenase E1 component: AMR72_01700.
- 2-(alpha-Hydroxypropyl)thiamine diphosphate <=> Enzyme N6-(S-propyldihydrolipoyl)lysine. 2-(alpha-Hydroxypropyl)thiamine diphosphate + Enzyme N6-(lipoyl)lysine <=> Enzyme N6-(S-propyldihydrolipoyl)lysine + Thiamin diphosphate (R10997, EC 1.2.4.4). Catalysed by 2-oxoisovalerate dehydrogenase E1 component: AMR72_01700.
- (S)-3-Methyl-2-oxopentanoic acid <=> L-Isoleucine. L-Isoleucine + NAD+ + H2O <=> (S)-3-Methyl-2-oxopentanoic acid + Ammonia + NADH + H+ (R02196, EC 1.4.1.9). Catalysed by leucine dehydrogenase: AMR72_04300.
- (S)-3-Methyl-2-oxopentanoic acid <=> [Dihydrolipoyllysine-residue (2-methylpropanoyl)transferase] S-(2-methylbutanoyl)dihydrolipoyllysine. (S)-3-Methyl-2-oxopentanoic acid + Enzyme N6-(lipoyl)lysine <=> [Dihydrolipoyllysine-residue (2-methylpropanoyl)transferase] S-(2-methylbutanoyl)dihydrolipoyllysine + CO2 (R04225, EC 1.2.4.4). Catalysed by 2-oxoisovalerate dehydrogenase E1 component: AMR72_01700.
- alpha-D-Glucose <=> D-Fructose (R00878, EC 5.3.1.5). Catalysed by xylose isomerase: AMR72_08430.
- D-Fructose <=> D-Fructose 6-phosphate. ATP + D-Fructose <=> ADP + D-Fructose 6-phosphate (R00760, EC 2.7.1.4). Catalysed by fructokinase: AMR72_17845.
- D-Fructose 1-phosphate <=> Glycerone phosphate. D-Fructose 1-phosphate <=> Glycerone phosphate + D-Glyceraldehyde (R02568, EC 4.1.2.13). Catalysed by fructose-bisphosphate aldolase, class II: AMR72_07385.
- alpha-D-Glucose <=> beta-D-Glucose (R01602, EC 5.1.3.3). Catalysed by aldose 1-epimerase: AMR72_03110, AMR72_08410.
- alpha-D-Glucose <=> Dextrin. Dextrin + H2O <=> D-Glucose + Dextrin (R01791, EC 3.2.1.3). Catalysed by glucan 1,4-alpha-glucosidase: AMR72_12365.
- CTP <=> CMP. CTP + H2O <=> CMP + Diphosphate (R00515, EC 3.6.1.-). Catalysed by nucleoside triphosphate pyrophosphatase: AMR72_01385.
- CMP <=> Cytidine. CMP + H2O <=> Cytidine + Orthophosphate (R00511, EC 3.1.3.5). Catalysed by 5'-nucleotidase: AMR72_08475, AMR72_16855; 5'/3'-nucleotidase: AMR72_07445.
- CMP <=> Cytidine. ATP + Cytidine <=> ADP + CMP (R00513, EC 2.7.1.48). Catalysed by uridine kinase: AMR72_06195.
- CMP <=> Cytidine. UTP + Cytidine <=> UDP + CMP (R00516). Catalysed by uridine kinase: AMR72_06195.
- CMP <=> Cytidine. GTP + Cytidine <=> GDP + CMP (R00517, EC 2.7.1.48). Catalysed by uridine kinase: AMR72_06195.
- CMP <=> Cytidine. dATP + Cytidine <=> dADP + CMP (R01548). Catalysed by uridine kinase: AMR72_06195.
- CMP <=> Cytidine. dGTP + Cytidine <=> dGDP + CMP (R02091). Catalysed by uridine kinase: AMR72_06195.
- CMP <=> Cytidine. dCTP + Cytidine <=> dCDP + CMP (R02371). Catalysed by uridine kinase: AMR72_06195.
- CMP <=> Cytidine. dUTP + Cytidine <=> dUDP + CMP (R02372). Catalysed by uridine kinase: AMR72_06195.
- CDP <=> CMP. ATP + CMP <=> ADP + CDP (R00512, EC 2.7.4.25). Catalysed by CMP/dCMP kinase: AMR72_16570.
- dUMP <=> dCMP. dCMP + H2O <=> dUMP + Ammonia (R01663, EC 3.5.4.12). Catalysed by dCMP deaminase: AMR72_11805.
- L-Serine <=> Dehydroalanine. L-Serine <=> Dehydroalanine + H2O (R00590, EC 4.3.1.17). Catalysed by L-serine dehydratase: AMR72_01290.
- L-Serine <=> L-Cysteine. L-Serine + Hydrogen sulfide <=> L-Cysteine + H2O (R00891, EC 4.2.1.22). Catalysed by cystathionine beta-synthase: AMR72_03820, AMR72_06495.
- L-Serine <=> 5,10-Methylenetetrahydromethanopterin. L-Serine + 5,6,7,8-Tetrahydromethanopterin <=> 5,10-Methylenetetrahydromethanopterin + Glycine + H2O (R09099, EC 2.1.2.1). Catalysed by glycine hydroxymethyltransferase: glyA.
- Uroporphyrinogen I <=> Coproporphyrinogen I. Uroporphyrinogen I <=> Coproporphyrinogen I + 4 CO2 (R04972, EC 4.1.1.37). Catalysed by uroporphyrinogen decarboxylase: hemE.
- Protoporphyrin <=> Magnesium protoporphyrin. ATP + Protoporphyrin + Magnesium cation + H2O <=> ADP + Orthophosphate + Magnesium protoporphyrin + 2 H+ (R03877, EC 6.6.1.1). Catalysed by magnesium chelatase subunit I: AMR72_03285.
- Heme <=> Heme O. Heme + H2O + trans,trans-Farnesyl diphosphate <=> Heme O + Diphosphate (R07411, EC 2.5.1.141). Catalysed by heme o synthase: AMR72_07635.
- Heme O <=> Heme A. Heme O + H2O + 2 Acceptor <=> Heme A + 2 Reduced acceptor (R07412, EC 1.17.99.9). Catalysed by heme a synthase: AMR72_05055.
- alpha-D-Ribose 1-phosphate <=> D-Ribose 5-phosphate (R01057, EC 5.4.2.2). Catalysed by phosphoglucomutase: AMR72_05530.
- UMP <=> UTP. UTP + H2O <=> UMP + Diphosphate (R00662, EC 3.6.1.-). Catalysed by nucleoside triphosphate pyrophosphatase: AMR72_01385.
- UMP <=> Uridine. UMP + H2O <=> Uridine + Orthophosphate (R00963, EC 3.1.3.5). Catalysed by 5'-nucleotidase: AMR72_08475, AMR72_16855; 5'/3'-nucleotidase: AMR72_07445.
- UMP <=> Uracil. UMP + Diphosphate <=> Uracil + 5-Phospho-alpha-D-ribose 1-diphosphate (R00966, EC 2.4.2.9). Catalysed by pyrimidine operon attenuation protein / uracil phosphoribosyltransferase: AMR72_00825, AMR72_15515.
- UMP <=> Uridine. UTP + Uridine <=> UDP + UMP (R00967). Catalysed by uridine kinase: AMR72_06195.
- UMP <=> Uridine. GTP + Uridine <=> GDP + UMP (R00968, EC 2.7.1.48). Catalysed by uridine kinase: AMR72_06195.
- UMP <=> Uridine. ITP + Uridine <=> IDP + UMP (R00970). Catalysed by uridine kinase: AMR72_06195.
- UMP <=> Uridine. dGTP + Uridine <=> dGDP + UMP (R01880). Catalysed by uridine kinase: AMR72_06195.
- UMP <=> Uridine. dTTP + Uridine <=> dTDP + UMP (R02097). Catalysed by uridine kinase: AMR72_06195.
- UMP <=> Uridine. dCTP + Uridine <=> dCDP + UMP (R02327). Catalysed by uridine kinase: AMR72_06195.
- UMP <=> Uridine. dUTP + Uridine <=> dUDP + UMP (R02332). Catalysed by uridine kinase: AMR72_06195.
- Thiamin diphosphate <=> Thiamin monophosphate. Thiamin diphosphate + H2O <=> Thiamin monophosphate + Orthophosphate (R00615, EC 3.6.1.-). Catalysed by ribosome biogenesis GTPase / thiamine phosphate phosphatase: AMR72_07185.
- Thiamin diphosphate <=> Thiamin triphosphate. Thiamin diphosphate + ADP <=> Thiamin triphosphate + AMP (R11319, EC 2.7.4.3). Catalysed by adenylate kinase: AMR72_13420.
- 2-Polyprenyl-6-methoxy-1,4-benzoquinone <=> 2-Polyprenyl-3-methyl-6-methoxy-1,4-benzoquinone. 2-Polyprenyl-6-methoxy-1,4-benzoquinone + S-Adenosyl-L-methionine <=> 2-Polyprenyl-3-methyl-6-methoxy-1,4-benzoquinone + S-Adenosyl-L-homocysteine (R08774). Catalysed by demethylmenaquinone methyltransferase / 2-methoxy-6-polyprenyl-1,4-benzoquinol methylase: AMR72_07365.
- Links Ubiquinol and Ubiquinone. 2 Ubiquinol + Oxygen + 4 H+ <=> 2 Ubiquinone + 2 H2O + 4 H+ (R11325, EC 7.1.1.7). Catalysed by cytochrome bd ubiquinol oxidase subunit I: AMR72_08880; cytochrome bd ubiquinol oxidase subunit II: AMR72_08885.
- L-Homocysteine <=> Hydrogen sulfide. L-Homocysteine + H2O <=> Hydrogen sulfide + Ammonia + 2-Oxobutanoate (R01283, EC 4.4.1.2). Catalysed by cystathionine gamma-lyase / homocysteine desulfhydrase: AMR72_00130.
- meso-2,6-Diaminoheptanedioate <=> UDP-N-acetylmuramoyl-L-alanyl-gamma-D-glutamyl-meso-2,6-diaminopimelate. ATP + UDP-N-acetylmuramoyl-L-alanyl-D-glutamate + meso-2,6-Diaminoheptanedioate <=> ADP + Orthophosphate + UDP-N-acetylmuramoyl-L-alanyl-gamma-D-glutamyl-meso-2,6-diaminopimelate (R02788, EC 6.3.2.13). Catalysed by UDP-N-acetylmuramoyl-L-alanyl-D-glutamate--2,6-diaminopimelate ligase: AMR72_12830.
- UDP-N-acetylmuramoyl-L-alanyl-gamma-D-glutamyl-meso-2,6-diaminopimelate <=> UDP-N-acetylmuramoyl-L-alanyl-D-glutamyl-6-carboxy-L-lysyl-D-alanyl-D-alanine. ATP + UDP-N-acetylmuramoyl-L-alanyl-gamma-D-glutamyl-meso-2,6-diaminopimelate + D-Alanyl-D-alanine <=> ADP + Orthophosphate + UDP-N-acetylmuramoyl-L-alanyl-D-glutamyl-6-carboxy-L-lysyl-D-alanyl-D-alanine (R04617, EC 6.3.2.10). Catalysed by Alr-MurF fusion protein: AMR72_11610; UDP-N-acetylmuramoyl-tripeptide--D-alanyl-D-alanine ligase: AMR72_13225.
- UDP-N-acetylmuramoyl-L-alanyl-D-glutamyl-6-carboxy-L-lysyl-D-alanyl-D-alanine <=> Undecaprenyl-diphospho-N-acetylmuramoyl-L-alanyl-D-glutamyl-meso-2,6-diaminopimeloyl-D-alanyl-D-alanine. UDP-N-acetylmuramoyl-L-alanyl-D-glutamyl-6-carboxy-L-lysyl-D-alanyl-D-alanine + di-trans,poly-cis-Undecaprenyl phosphate <=> UMP + Undecaprenyl-diphospho-N-acetylmuramoyl-L-alanyl-D-glutamyl-meso-2,6-diaminopimeloyl-D-alanyl-D-alanine (R05630, EC 2.7.8.13). Catalysed by phospho-N-acetylmuramoyl-pentapeptide-transferase: AMR72_12835.
- Undecaprenyl-diphospho-N-acetylmuramoyl-L-alanyl-D-glutamyl-meso-2,6-diaminopimeloyl-D-alanyl-D-alanine <=> Undecaprenyl-diphospho-N-acetylmuramoyl-(N-acetylglucosamine)-L-alanyl-D-glutamyl-meso-2,6-diaminopimeloyl-D-alanyl-D-alanine. Undecaprenyl-diphospho-N-acetylmuramoyl-L-alanyl-D-glutamyl-meso-2,6-diaminopimeloyl-D-alanyl-D-alanine + UDP-N-acetyl-alpha-D-glucosamine <=> Undecaprenyl-diphospho-N-acetylmuramoyl-(N-acetylglucosamine)-L-alanyl-D-glutamyl-meso-2,6-diaminopimeloyl-D-alanyl-D-alanine + UDP (R05032, EC 2.4.1.227). Catalysed by UDP-N-acetylglucosamine--N-acetylmuramyl-(pentapeptide) pyrophosphoryl-undecaprenol N-acetylglucosamine transferase: AMR72_12850.
- Sucrose <=> D-Glucose + D-Fructose. Sucrose + H2O <=> D-Fructose + D-Glucose (R00801, EC 3.2.1.20). Catalysed by alpha-glucosidase: AMR72_03235, AMR72_08455, AMR72_14000, AMR72_15040.
- alpha,alpha-Trehalose <=> D-Glucose. alpha,alpha-Trehalose + H2O <=> 2 D-Glucose (R00010, EC 3.2.1.28). Catalysed by alpha,alpha-trehalase: AMR72_02180.
- UDP-glucose <=> alpha,alpha'-Trehalose 6-phosphate. UDP-glucose + alpha-D-Glucose 6-phosphate <=> UDP + alpha,alpha'-Trehalose 6-phosphate (R02737, EC 2.4.1.15). Catalysed by trehalose 6-phosphate synthase/phosphatase: AMR72_02175.
- alpha,alpha'-Trehalose 6-phosphate <=> alpha,alpha-Trehalose. alpha,alpha'-Trehalose 6-phosphate + H2O <=> alpha,alpha-Trehalose + Orthophosphate (R02778, EC 3.1.3.12). Catalysed by trehalose 6-phosphate synthase/phosphatase: AMR72_02175.
- Cellobiose <=> D-Glucose. Cellobiose + H2O <=> 2 D-Glucose (R00306, EC 3.2.1.21). Catalysed by beta-glucosidase: AMR72_02960, AMR72_04025, AMR72_08460, AMR72_08465, AMR72_11275, AMR72_12465; beta-glucosidase: AMR72_05745.
- Cellulose <=> Cellodextrin. Cellulose + H2O <=> Cellulose + Cellodextrin (R11307, EC 3.2.1.4). Catalysed by endoglucanase: AMR72_03010, AMR72_03685.
- Cellodextrin <=> Cellobiose. Cellodextrin + (n-2) H2O <=> (n-2) D-Glucose + Cellobiose (R02887, EC 3.2.1.21). Catalysed by beta-glucosidase: AMR72_02960, AMR72_04025, AMR72_08460, AMR72_08465, AMR72_11275, AMR72_12465; beta-glucosidase: AMR72_05745.
- Cellodextrin <=> Cellobiose (R11308, EC 3.2.1.4). Catalysed by endoglucanase: AMR72_03010, AMR72_03685.
- beta-D-Glucoside <=> D-Glucose. beta-D-Glucoside + H2O <=> D-Glucose + ROH (R03527, EC 3.2.1.21). Catalysed by beta-glucosidase: AMR72_02960, AMR72_04025, AMR72_08460, AMR72_08465, AMR72_11275, AMR72_12465; beta-glucosidase: AMR72_05745.
- 3-Indoleacetonitrile <=> Indole-3-acetate. 3-Indoleacetonitrile + 2 H2O <=> Indole-3-acetate + Ammonia (R03093, EC 3.5.5.1). Catalysed by nitrilase: AMR72_01575.
- L-Formylkynurenine <=> Formylanthranilate. L-Formylkynurenine + H2O <=> Formylanthranilate + L-Alanine (R03936, EC 3.7.1.3). Catalysed by kynureninase: AMR72_07145.
- Anthranilate <=> L-Kynurenine. L-Kynurenine + H2O <=> Anthranilate + L-Alanine (R00987, EC 3.7.1.3). Catalysed by kynureninase: AMR72_07145.
- 3-Hydroxyanthranilate <=> Cinnavalininate. 2 3-Hydroxyanthranilate + 4 Oxygen <=> Cinnavalininate + 2 Superoxide + 2 Hydrogen peroxide + 2 H+ (R02670, EC 1.11.1.6). Catalysed by catalase: katE (AMR72_02625), AMR72_15810.
- Nicotinate D-ribonucleotide <=> Nicotinate D-ribonucleoside. Nicotinate D-ribonucleotide + H2O <=> Nicotinate D-ribonucleoside + Orthophosphate (R03346, EC 3.1.3.5). Catalysed by 5'-nucleotidase: AMR72_08475, AMR72_16855; 5'/3'-nucleotidase: AMR72_07445.
- Nicotinate D-ribonucleoside <=> Nicotinate. Nicotinate D-ribonucleoside + Orthophosphate <=> Nicotinate + alpha-D-Ribose 1-phosphate + H+ (R02295, EC 2.4.2.1). Catalysed by purine-nucleoside phosphorylase: AMR72_14360.
- NAD+ <=> NADP+. ATP + NAD+ <=> ADP + NADP+ (R00104, EC 2.7.1.23). Catalysed by NAD+ kinase: ppnK (AMR72_12310).
- NAD+ <=> Nicotinamide. NAD+ + Histone N6-acetyl-L-lysine + H2O <=> Nicotinamide + Histone-L-lysine + O-Acetyl-ADP-ribose + H+ (R10633, EC 2.3.1.286). Catalysed by NAD-dependent protein deacetylase/lipoamidase: AMR72_04220.
- NAD+ <=> Nicotinamide. NAD+ + Protein N6-acetyl-L-lysine + H2O <=> Nicotinamide + Protein lysine + O-Acetyl-ADP-ribose + H+ (R10634, EC 2.3.1.286). Catalysed by NAD-dependent protein deacetylase/lipoamidase: AMR72_04220.
- dGDP <=> dGTP. dGTP + Pyruvate <=> dGDP + Phosphoenolpyruvate (R01858, EC 2.7.1.40). Catalysed by pyruvate kinase: AMR72_11125.
- dGDP <=> dGMP. ATP + dGMP <=> ADP + dGDP (R02090, EC 2.7.4.8). Catalysed by guanylate kinase: AMR72_10595.
- dCDP <=> dCMP. ATP + dCMP <=> ADP + dCDP (R01665, EC 2.7.4.25). Catalysed by CMP/dCMP kinase: AMR72_16570.

Name of this pathway: Metabolic pathways - Flavobacterium psychrophilum Z2
KEGG pathway fpsz01100
